Naphthalene degradation in Bacillus cereus IS845 00
Subsystem of AGORA2 Bacillus cereus IS845 00, a genome-scale metabolic model of Bacillus cereus IS845 00, version 2.01. It holds 5 reactions and 6 genes.

- 4-Hydroxymethylsalicylate + 2 proton + Nicotinamide adenine dinucleotide - reduced + O2 -> 4-Hydroxymethylcatechol + Carbon dioxide + Water + Nicotinamide adenine dinucleotide in the cytosol. salicylate,NADH:oxygen oxidoreductase (EC 1.14.13.1), encoded by IGS_RS12265 or IGS_RS21245.
- 2 proton + m-Cresotic acid + Nicotinamide adenine dinucleotide - reduced + O2 -> 4-Methylcatechol + Carbon dioxide + Water + Nicotinamide adenine dinucleotide in the cytosol. salicylate,NADH:oxygen oxidoreductase (EC 1.14.13.1), encoded by IGS_RS12265 or IGS_RS21245.
- 2-Methylnaphthalene + Fumarate -> Naphthyl-2-methyl-succinic acid in the cytosol. Spore photoproduct lyase (EC 4.1.99.-), encoded by WP_000802117.1 or IGS_RS01390.
- Naphthyl-2-methyl-succinic acid + Succinyl-CoA <-> Naphthyl-2-methyl-succinyl-CoA + Succinate in the cytosol. Acetyl-CoA:acetoacetyl-CoA transferase, alpha subunit (EC 2.8.3.8) (EC 2.8.3.-), encoded by IGS_RS20735 and IGS_RS20730.
- 3-Methylsalicylate + 2 proton + Nicotinamide adenine dinucleotide - reduced + O2 -> 3-Methylcatechol + Carbon dioxide + Water + Nicotinamide adenine dinucleotide in the cytosol. salicylate,NADH:oxygen oxidoreductase (EC 1.14.13.1), encoded by IGS_RS21245 or IGS_RS12265.

Genes: IGS_RS12265, IGS_RS21245, WP_000802117.1, IGS_RS01390, IGS_RS20735, IGS_RS20730